Pathway: Valine, leucine and isoleucine degradation - Bifidobacterium animalis subsp. lactis AD011
KEGG pathway bla00280
Organism: Bifidobacterium animalis subsp. lactis AD011 (Prokaryotes > Bacteria > Actinomycetota > Bifidobacterium)
Projected from a reference pathway through KEGG orthologs, so not all of it need apply to this organism.
Class: Metabolism > Amino acid metabolism

Reactions:
* L-Leucine <=> 4-Methyl-2-oxopentanoate. L-Leucine + 2-Oxoglutarate <=> 4-Methyl-2-oxopentanoate + L-Glutamate (R01090, EC 2.6.1.42). Catalysed by branched-chain amino acid aminotransferase: ilvE (BLA_1413).
* Enzyme N6-(dihydrolipoyl)lysine => Enzyme N6-(lipoyl)lysine. Enzyme N6-(dihydrolipoyl)lysine + NAD+ <=> Enzyme N6-(lipoyl)lysine + NADH + H+ (R07618, EC 1.8.1.4). Catalysed by dihydrolipoyl dehydrogenase: lpdA (BLA_1228).
* Propanoyl-CoA => (S)-Methylmalonyl-CoA. ATP + Propanoyl-CoA + HCO3- <=> ADP + Orthophosphate + (S)-Methylmalonyl-CoA (R01859, EC 6.4.1.3). Catalysed by propionyl-CoA carboxylase beta subunit: pccB (BLA_0301); acetyl-CoA/propionyl-CoA/long-chain acyl-CoA carboxylase, biotin carboxylase, biotin carboxyl carrier protein: BLA_0132, jadJ (BLA_0300).
* L-Valine <=> 3-Methyl-2-oxobutanoic acid. L-Valine + 2-Oxoglutarate <=> 3-Methyl-2-oxobutanoic acid + L-Glutamate (R01214, EC 2.6.1.42). Catalysed by branched-chain amino acid aminotransferase: ilvE.
* L-Isoleucine <=> (S)-3-Methyl-2-oxopentanoic acid. L-Isoleucine + 2-Oxoglutarate <=> (S)-3-Methyl-2-oxopentanoic acid + L-Glutamate (R02199, EC 2.6.1.42). Catalysed by branched-chain amino acid aminotransferase: ilvE.

Compounds on the reference map, across all species:
Acetyl-CoA; Thiamin diphosphate; Succinyl-CoA; Propanoyl-CoA; L-Leucine; 3-Methyl-2-oxobutanoic acid; Acetoacetate; L-Valine; 4-Methyl-2-oxopentanoate; Acetoacetyl-CoA; 2-Methyl-3-oxopropanoate; (S)-3-Hydroxy-3-methylglutaryl-CoA; L-Isoleucine; 2-Methylpropanoyl-CoA; (S)-3-Methyl-2-oxopentanoic acid; (S)-Methylmalonyl-CoA; (R)-3-Amino-2-methylpropanoate; (R)-Methylmalonyl-CoA; Methylmalonate; 3-Methylbutanoyl-CoA; 3-Methylcrotonyl-CoA; 3-Methylglutaconyl-CoA; L-3-Aminoisobutanoate; 2-Methylacetoacetyl-CoA; 2-Methylbut-2-enoyl-CoA; 2-Methylprop-2-enoyl-CoA; (2S,3S)-3-Hydroxy-2-methylbutanoyl-CoA; Branched chain fatty acid; 3-Hydroxyisovaleryl-CoA; (S)-3-Hydroxyisobutyryl-CoA; (S)-3-Hydroxyisobutyrate; (S)-Methylmalonate semialdehyde; Enzyme N6-(lipoyl)lysine; Enzyme N6-(dihydrolipoyl)lysine; 3-Methyl-1-hydroxybutyl-ThPP; [Dihydrolipoyllysine-residue (2-methylpropanoyl)transferase] S-(3-methylbutanoyl)dihydrolipoyllysine; 2-Methyl-1-hydroxypropyl-ThPP; [Dihydrolipoyllysine-residue (2-methylpropanoyl)transferase] S-(2-methylpropanoyl)dihydrolipoyllysine; 2-Methyl-1-hydroxybutyl-ThPP; [Dihydrolipoyllysine-residue (2-methylpropanoyl)transferase] S-(2-methylbutanoyl)dihydrolipoyllysine; (S)-2-Methylbutanoyl-CoA; 3-Hydroxyisovalerate

Related pathways:
* Citrate cycle (TCA cycle); Pyrimidine metabolism; Valine, leucine and isoleucine biosynthesis; Propanoate metabolism; Terpenoid backbone biosynthesis
